One subsystem of AGORA2 Helicobacter pylori GAMchJs117Ai, a genome-scale metabolic model of Helicobacter pylori GAMchJs117Ai, version 2.01: 10 reactions and 12 genes.
Reactions are grouped by the subsystem they have in other AGORA2 strains.

reaction | equation | compartment | EC | gene rule | PMID
3-deoxy-D-arabino-heptulosonate 7-phosphate synthetase | D-Erythrose 4-phosphate + H2O + Phosphoenolpyruvate => 2-Dehydro-3-deoxy-D-arabino-heptonate 7-phosphate + phosphate | cytoplasm | 4.1.2.15 | HMPREF1433_RS02115 and unknown genes | -
3-dehydroquinate synthase | 2-Dehydro-3-deoxy-D-arabino-heptonate 7-phosphate => 3-Dehydroquinate + phosphate | cytoplasm | 4.2.3.4 | WP_001941792.1 or HMPREF1433_RS00670 | -
3-dehydroquinate dehydratase, irreversible | 3-Dehydroquinate => 3-Dehydroshikimate + H2O | cytoplasm | 4.2.1.10 | HMPREF1433_RS06625 or WP_000699284.1 | -
shikimate dehydrogenase | 3-Dehydroshikimate + H+ + NADPH <=> NADP+ + Shikimate | cytoplasm | 1.1.1.25 | HMPREF1433_RS05240 or WP_001975538.1 | -
shikimate kinase | ATP + Shikimate => ADP + H+ + Shikimate 5-phosphate | cytoplasm | 2.7.1.71 | 1159061.3.944_1.peg | -
3-phosphoshikimate 1-carboxyvinyltransferase | Phosphoenolpyruvate + Shikimate 5-phosphate <=> 5-O-(1-Carboxyvinyl)-3-phosphoshikimate + phosphate | cytoplasm | 2.5.1.19 | 1159061.3.34_6.peg | -
chorismate synthase | 5-O-(1-Carboxyvinyl)-3-phosphoshikimate => chorismate + phosphate | cytoplasm | 4.2.3.5 | 1159061.3.182_9.peg | -
chorismate mutase | chorismate => Prephenate | cytoplasm | 5.4.99.5 | 1159061.3.728_10.peg | -
L-arogenate:2-oxoglutarate aminotransferase | L-Arogenate + Oxaloacetate <=> L-aspartate + Prephenate | cytoplasm | 2.6.1.57 | 1159061.3.190_21.peg | -
Phenylalanine Transaminase | 2-Oxoglutarate + L-phenylalanine <=> L-glutamate + keto-phenylpyruvate | cytoplasm | 2.6.1.1, 2.6.1.42, 2.6.1.5, 2.6.1.57, 2.6.1.58, 2.6.1.9 | 1159061.3.190_21.peg | -

Subsystem: Phenylalanine metabolism